Cardiolipin Biosynthesis CL(16:0/i-18:0/i-19:0/a-25:0) (SMP0209012)

Organism: Homo sapiens
Category: Metabolite Pathway / Metabolic

Description
Cardiolipin (CL) is an important component of the inner mitochondrial membrane where it constitutes about 20% of the total lipid composition. It is essential for the optimal function of numerous enzymes that are involved in mitochondrial energy metabolism (Wikipedia). Cardiolipin biosynthesis occurs mainly in the mitochondria, but there also exists an alternative synthesis route for CDP-diacylglycerol that takes place in the endoplasmic reticulum. This second route may supplement this pathway. All membrane-localized enzymes are coloured dark green in the image. First, dihydroxyacetone phosphate (or glycerone phosphate) from glycolysis is used by the cytosolic enzyme glycerol-3-phosphate dehydrogenase [NAD(+)] to synthesize sn-glycerol 3-phosphate. Second, the mitochondrial outer membrane enzyme glycerol-3-phosphate acyltransferase esterifies an acyl-group to the sn-1 position of sn-glycerol 3-phosphate to form 1-acyl-sn-glycerol 3-phosphate (lysophosphatidic acid or LPA). Third, the enzyme 1-acyl-sn-glycerol-3-phosphate acyltransferase converts LPA into phosphatidic acid (PA or 1,2-diacyl-sn-glycerol 3-phosphate) by esterifying an acyl-group to the sn-2 position of the glycerol backbone. PA is then transferred to the inner mitochondrial membrane to continue cardiolipin synthesis. Fourth, magnesium-dependent phosphatidate cytidylyltransferase catalyzes the conversion of PA into CDP-diacylglycerol. Fifth, CDP-diacylglycerol--glycerol-3-phosphate 3-phosphatidyltransferase synthesizes phosphatidylglycerophosphate (PGP). Sixth, phosphatidylglycerophosphatase and protein-tyrosine phosphatase dephosphorylates PGP to form phosphatidylglycerol (PG). Last, cardiolipin synthase catalyzes the synthesis of cardiolipin by transferring a phosphatidyl group from a second CDP-diacylglycerol to PG. It requires a divalent metal cation cofactor.

Reactions among these elements
1. Dihydroxyacetone phosphate + NADH => Glycerol 3-phosphate + NAD; catalysed by Glycerol-3-phosphate dehydrogenase [NAD(+)], cytoplasmic (GPD1)

Proteins
Glycerol-3-phosphate dehydrogenase [NAD(+)], cytoplasmic (GPD1, P21695); 1-Acyl-sn-glycerol-3-phosphate acyltransferase epsilon (AGPAT5, Q9NUQ2); Phosphatidate cytidylyltransferase 2 (CDS2, O95674); CDP-diacylglycerol--glycerol-3-phosphate 3-phosphatidyltransferase, mitochondrial (PGS1, Q32NB8); Phosphatidylglycerophosphatase and protein-tyrosine phosphatase 1 (PTPMT1, Q8WUK0); Cardiolipin synthase (CRLS1, Q9UJA2); Glycerol-3-phosphate acyltransferase

Genes in the diagram
GPAM

Metabolites
CDP-DG(i-19:0/a-25:0); Coenzyme A; Cytidine monophosphate; Cytidine triphosphate; Dihydroxyacetone phosphate; Glycerol 3-phosphate; Hydrogen Ion; Isooctadecanoyl-CoA; LysoPA(16:0/0:0); NAD; NADH; PG(16:0/16:0); Phosphate; Pyrophosphate; Water

References
PMID 16678169, PMID 21173190, PMID 22409430, PMID 16460752, PMID 24549054, PMID 7772607, PMID 14702039, PMID 17974005